Pathway: Cornified envelope formation - Lacinutrix sp. 5H-3-7-4
KEGG pathway lan04382
Organism: Lacinutrix sp. 5H-3-7-4 (Prokaryotes > Bacteria > Bacteroidota > Lacinutrix)
The steps and any description are KEGG's general ones. This genome's genes are matched to them by orthology.
Only part of this genome's gene assignments is listed here.
Class: Organismal Systems > Development and regeneration

Genes
  Lacal_2067: Histidine ammonia-lyase [K01745; EC 4.3.1.3]
  Lacal_2610: histidine ammonia-lyase [K01745; EC 4.3.1.3]
